Ubiquinone and other terpenoid-quinone biosynthesis in an organism or community that the file does not name
Subsystem of 2015_04_14_model (marichards/methanococcus), a genome-scale metabolic model of an organism or community that the file does not name. It holds 13 reactions and 7 genes.
The model file names no subsystems; reactions are grouped by the subsystem or pathway that their identifiers have in BiGG, VMH, KEGG or MetaCyc, so a group may be only a fragment of its pathway.

1. L-Tyrosine:2-oxoglutarate aminotransferase, EC 2.6.1.1, 2.6.1.9, 2.6.1.5, 2.6.1.57
   2-Oxoglutarate + L-Tyrosine <=> L-Glutamate + p-hydroxyphenylpyruvate  (cytosol)
   Genes: mmp1072 or (mmp1216 and mmp1527)

2. chorismate pyruvate-lyase (4-hydroxybenzoate-forming), EC 4.1.3.40
   Chorismate => Pyruvate + 4-Hydroxybenzoate  (cytosol)
   Genes: mmp0543

3. Hydroxybenzoate octaprenyltransferase, EC 2.5.1.-
   4-Hydroxybenzoate + Farnesylfarnesylgeraniol => PPi + 3-Octaprenyl-4-hydroxybenzoate  (cytosol)

4. Octaprenyl-hydroxybenzoate decarboxylase, EC 4.1.1.-
   H + 3-Octaprenyl-4-hydroxybenzoate => CO2 + 2-Octaprenylphenol  (cytosol)
   Genes: mmp1288 and mmp1552

5. O-succinylbenzoate-CoA synthase, EC 4.2.1.-, 4.2.1.113
   H2O + Succinylbenzoate <=> SHCHC  (cytosol)

6. rxn03397_c0, EC 2.1.1.-
   S-Adenosyl-L-methionine + 2-Octaprenyl-6-methoxy-1_4-benzoquinone => H + S-Adenosyl-homocysteine + 2-Octaprenyl-3-methyl-6-methoxy-1_4-benzoquinone  (cytosol)
   Genes: mmp0497

7. 2-octaprenyl-6-hydroxyphenol methylase, EC 2.1.1.64
   S-Adenosyl-L-methionine + 2-Octaprenyl-6-hydroxyphenol => H + S-Adenosyl-homocysteine + 2-Octaprenyl-6-methoxyphenol  (cytosol)

8. O-Succinylbenzoate:CoA ligase (AMP-forming), EC 6.2.1.26
   H + CoA + ATP + Succinylbenzoate <=> PPi + AMP + Succinylbenzoyl-CoA  (cytosol)

9. rxn05024, EC 4.1.3.36
   H + Succinylbenzoyl-CoA => H2O + 1_4-Dihydroxy-2-naphthoyl-CoA  (cytosol)

10. rxn05023, EC 3.1.2.-
   H2O + 1_4-Dihydroxy-2-naphthoyl-CoA => H + CoA + 1-4-Dihydroxy-2-naphthoate  (cytosol)

11. Chorismate hydroxymutase, EC 5.4.4.2, 5.4.99.6
   Chorismate <=> Isochorismate  (cytosol)

12. 2-succinyl-5-enolpyruvyl-6-hydroxy-3-cyclohexene-1-carboxylate, EC 2.2.1.9
   H + 2-Oxoglutarate + Isochorismate => CO2 + 2-Succinyl-5-enolpyruvyl-6-hydroxy-3-cyclohexene-1-carboxylate  (cytosol)

13. 2-succinyl-6-hydroxy-2,4-cyclohexadiene-1-carboxylate synthase, EC 4.2.99.20
   2-Succinyl-5-enolpyruvyl-6-hydroxy-3-cyclohexene-1-carboxylate => Pyruvate + SHCHC  (cytosol)

Genes: mmp1072, mmp1216, mmp1527, mmp0543, mmp1288, mmp1552, mmp0497